2702.455 (emmamglass/bacterialvaginosis_interactions): Glycerophospholipid metabolism
Organism: Gardnerella vaginalis
6 reactions and 5 genes.
The model file names no subsystems; reactions are grouped by the subsystem or pathway that their identifiers have in BiGG, VMH, KEGG or MetaCyc, so a group may be only a fragment of its pathway.
Gene identifiers with a prefix, such as gva:HMPREF0424_0805, appear to be sequence matches in KEGG and can belong to other species.

1. CTP:phosphatidate cytidyltransferase, EC 2.7.7.41
   CTP + 1,2-diacyl-sn-glycerol 3-phosphate ⇌ PPi + CDP-diacylglycerol  (cytosol)
   Genes: gva:HMPREF0424_0805

2. CDPdiacylglycerol:sn-glycerol-3-phosphate 3-phosphatidyltransferase, EC 2.7.8.5
   Glycerol-3-phosphate + CDP-diacylglycerol ⇌ CMP + Phosphatidylglycerophosphate + H+  (cytosol)
   Genes: gva:HMPREF0424_1023 or gva:HMPREF0424_0840

3. Cdp-Diacylglycerol:Phosphatidylglycerol 3-Phosphatidyltransferase, EC 2.7.8.-
   CDP-diacylglycerol + Phosphatidylglycerol ⇌ Cardiolipin + CMP + H+  (cytosol)
   Genes: gva:HMPREF0424_0802

4. 1.1.1.8-RXN, EC 1.1.1.94
   NAD + Glycerol-3-phosphate ⇌ NADH + H+ + Glycerone-phosphate  (cytosol)
   Genes: gva:HMPREF0424_1234

5. Glycerol-3-Phosphate Dehydrogenase (Nad(P)+)-(Nadp), EC 1.1.1.94
   NADP + Glycerol-3-phosphate ⇌ NADPH + H+ + Glycerone-phosphate  (cytosol)
   Genes: gva:HMPREF0424_1234

6. CTP:sn-glycerol-3-phosphate cytidylyltransferase, EC 2.7.7.39
   CTP + Glycerol-3-phosphate ⇌ PPi + CDPglycerol  (cytosol)

Genes: gva:HMPREF0424_1023, gva:HMPREF0424_0840, gva:HMPREF0424_0802, gva:HMPREF0424_0805, gva:HMPREF0424_1234